Butanoate metabolism in Beijerinckia indica subsp. indica ATCC 9039
Subsystem of KBase model GCF_000019845.1, a genome-scale metabolic model of Beijerinckia indica subsp. indica ATCC 9039. It holds 3 reactions and 6 genes.
The model file names no subsystems; reactions are grouped by the subsystem or pathway that their identifiers have in BiGG, VMH, KEGG or MetaCyc, so a group may be only a fragment of its pathway.

- H2O + (R)-3-((R)-3-Hydroxybutanoyloxy)butanoate <=> H+ + 2 (R)-3-Hydroxybutanoate in the cytosol. (R)-3-((R)-3-Hydroxybutanoyloxy)-butanoate hydroxybutanoylhydrolase (EC 3.1.1.22), encoded by BIND_RS18005. KEGG R00048.
- NAD + BDOH <=> NADH + H+ + ACTN in the cytosol. (R,R)-Butane-2,3-diol:NAD+ oxidoreductase (EC 1.1.1.4), encoded by BIND_RS11215. KEGG R02946.
- ATP + CoA + Acetoacetate => PPi + AMP + H+ + Acetoacetyl-CoA in the cytosol. Acetoacetate:CoA ligase (AMP-forming) (EC 6.2.1.16), encoded by BIND_RS08910 and BIND_RS17440 and BIND_RS09585 and BIND_RS13060. KEGG R01357.

Genes: BIND_RS18005, BIND_RS11215, BIND_RS08910, BIND_RS17440, BIND_RS09585, BIND_RS13060